MethanothrixSoehngeniiGP6.mdl (vicru93/Community-scale-metabolic-modelling-in-AD), a genome-scale metabolic model of an organism or community that the file does not name: subsystems with one or two reactions
The model file names no subsystems; reactions are grouped by the subsystem or pathway that their identifiers have in BiGG, VMH, KEGG or MetaCyc, so a group may be only a fragment of its pathway.

- GDP-mannose => H2O + GDP-4-dehydro-D-rhamnose in the cytosol. GDP-mannose 4,6-hydro-lyase (GDP-4-dehydro-6-deoxy-D-mannose-forming) (EC 4.2.1.47), encoded by MethanothrixSoehngeniiGP6.CDS.1792_mRNA and MethanothrixSoehngeniiGP6.CDS.1792.
- D-mannose-6-phosphate <=> D-Mannose1-phosphate in the cytosol. D-Mannose 6-phosphate 1,6-phosphomutase (EC 5.4.2.8), encoded by MethanothrixSoehngeniiGP6.CDS.1266 and MethanothrixSoehngeniiGP6.CDS.701.
Subsystem: Fructose and mannose metabolism

- H2O + gly-asp-L <=> Glycine + L-Aspartate in the cytosol. aminopeptidase (EC 3.4.13.18), encoded by MethanothrixSoehngeniiGP6.CDS.1839_mRNA and MethanothrixSoehngeniiGP6.CDS.1839.
- H2O + gly-glu-L <=> L-Glutamate + Glycine in the cytosol. methionyl aminopeptidase, encoded by MethanothrixSoehngeniiGP6.CDS.1839_mRNA and MethanothrixSoehngeniiGP6.CDS.1839.
Subsystem: Amino Acid Metabolism

- UTP + Glucose-1-phosphate => PPi + UDP-glucose in the cytosol. UTP:alpha-D-glucose-1-phosphate uridylyltransferase (EC 2.7.7.9), encoded by MethanothrixSoehngeniiGP6.CDS.2483_mRNA and MethanothrixSoehngeniiGP6.CDS.2483.
- H2O + 2 NAD + UDP-glucose <=> 2 NADH + 3 H+ + UDPglucuronate in the cytosol. UDP-glucose:NAD+ 6-oxidoreductase (EC 1.1.1.22), encoded by MethanothrixSoehngeniiGP6.CDS.1761 and MethanothrixSoehngeniiGP6.CDS.1761_mRNA.
Subsystem: Pentose and glucuronate interconversions

- H2O + PPi => 2 Phosphate + H+ in the cytosol. diphosphate phosphohydrolase (EC 3.6.1.1), encoded by MethanothrixSoehngeniiGP6.CDS.1831_mRNA and MethanothrixSoehngeniiGP6.CDS.1831.
Subsystem: (aminomethyl)phosphonate degradation

- ATP + H2CO3 + Holo-[carboxylase] => ADP + Phosphate + H+ + Carboxybiotin-carboxyl-carrier protein in the cytosol. biotin-carboxyl-carrier-protein:carbon-dioxide ligase (ADP-forming) (EC 6.3.4.14), encoded by MethanothrixSoehngeniiGP6.CDS.1431.
- ATP + CoA + Palmitate => PPi + AMP + H+ + Palmitoyl-CoA in the cytosol. Palmitate:CoA ligase (AMP-forming) (EC 6.2.1.3), encoded by MethanothrixSoehngeniiGP6.CDS.3229_mRNA and MethanothrixSoehngeniiGP6.CDS.3229.
Subsystem: Fatty acid biosynthesis

- NAD + Glycerol <=> NADH + H+ + Glycerone in the cytosol. glycerol:NAD+ 2-oxidoreductase (EC 1.1.1.6), encoded by MethanothrixSoehngeniiGP6.CDS.1489 and MethanothrixSoehngeniiGP6.CDS.1489_mRNA.
- H2O + NAD + D-Glyceraldehyde => NADH + 2 H+ + Glycerate in the cytosol. D-Glyceraldehyde:NAD+ oxidoreductase (EC 1.2.1.3), encoded by MethanothrixSoehngeniiGP6.CDS.2647 and MethanothrixSoehngeniiGP6.CDS.2647_mRNA.
Subsystem: Glycerolipid metabolism

- NADH + H+ + Menaquinone 8 => NAD + Menaquinol 8 in the cytosol. NADH dehydrogenase (menaquinone-8 & 0 protons) (EC 1.6.5.3), encoded by MethanothrixSoehngeniiGP6.CDS.1435 and MethanothrixSoehngeniiGP6.CDS.1435_mRNA.
- NADH + H+ + 2-Demethylmenaquinone 8 => NAD + 2-Demethylmenaquinol 8 in the cytosol. quinone reductase (EC 1.6.5.3, 1.6.5.2), encoded by MethanothrixSoehngeniiGP6.CDS.1435 and MethanothrixSoehngeniiGP6.CDS.1435_mRNA.
Subsystem: Oxidative Phosphorylation

- NH3 [extracellular space] <=> NH3 [cytosol]. Ammonia transport via diffusion, encoded by MethanothrixSoehngeniiGP6.CDS.604 and MethanothrixSoehngeniiGP6.CDS.1503 and MethanothrixSoehngeniiGP6.CDS.606_mRNA and MethanothrixSoehngeniiGP6.CDS.1503_mRNA and MethanothrixSoehngeniiGP6.CDS.606 and MethanothrixSoehngeniiGP6.CDS.604_mRNA.
Subsystem: Transport, Peroxisomal

- H2O + Estrone 3-sulfate <=> Sulfate + H+ + Estrone in the cytosol. Estrone 3-sulfate sulfohydrolase (EC 3.1.6.1, 3.1.6.2), encoded by MethanothrixSoehngeniiGP6.CDS.2623 and MethanothrixSoehngeniiGP6.CDS.2623_mRNA.
Subsystem: Steroid hormone biosynthesis

- Pyruvate + L-Aspartate4-semialdehyde => 2 H2O + H+ + Dihydrodipicolinate in the cytosol. L-Aspartate-4-semialdehyde hydro-lyase (adding pyruvate and cyclizing) (EC 4.2.1.52), encoded by MethanothrixSoehngeniiGP6.CDS.774 and MethanothrixSoehngeniiGP6.CDS.774_mRNA.
Subsystem: L-lysine biosynthesis I

- ATP + NH3 + Undecaprenyl-diphospho-N-acetylmuramoyl-(N-acetylglucosamine)-L-alanyl-D-glutamyl-L-lysyl-D-alanyl-D-alanine => ADP + Phosphate + H+ + Undecaprenyl-diphospho-N-acetylmuramoyl-(N-acetylglucosamine)-L-alanyl-D-glutaminyl-L-lysyl-D-alanyl-D-alanine in the cytosol. Undecaprenyl-diphospho-N-acetylmuramoyl-(N-acetylglucosamine)- (EC 6.3.1.2), encoded by MethanothrixSoehngeniiGP6.CDS.125_mRNA and MethanothrixSoehngeniiGP6.CDS.125 and MethanothrixSoehngeniiGP6.CDS.1800_mRNA and MethanothrixSoehngeniiGP6.CDS.1800.
Subsystem: Peptidoglycan Metabolism

- H2O + Acetyl-CoA + Acetoacetyl-CoA => CoA + H+ + HMG-CoA in the cytosol. acetyl-CoA:acetoacetyl-CoA C-acetyltransferase (thioester-hydrolysing, carboxymethyl-forming) (EC 2.3.3.10, 4.1.3.5), encoded by MethanothrixSoehngeniiGP6.CDS.3225 and MethanothrixSoehngeniiGP6.CDS.3225_mRNA and MethanothrixSoehngeniiGP6.CDS.1046 and MethanothrixSoehngeniiGP6.CDS.1046_mRNA.
Subsystem: Synthesis and degradation of ketone bodies

- HCN + H2S2O3 <=> H+ + Sulfite + Thiocyanate in the cytosol. thiosulfate:cyanide sulfurtranserase (EC 2.8.1.1), encoded by MethanothrixSoehngeniiGP6.CDS.3070_mRNA and MethanothrixSoehngeniiGP6.CDS.3070.
- 3-phosphoadenylylsulfate + trdrd => Adenosine 3-5-bisphosphate + H+ + Sulfite + trdox in the cytosol. adenosine 3',5'-bisphosphate,sulfite:oxidized-thioredoxin oxidoreductase (3'-phosphoadenosine-5'-phosphosulfate -forming) (EC 1.8.4.8), encoded by MethanothrixSoehngeniiGP6.CDS.277 and MethanothrixSoehngeniiGP6.CDS.1168.
Subsystem: Sulfur metabolism

- ATP + BIOT => PPi + Biotinyl-5-AMP in the cytosol. Biotin:CoA ligase (AMP-forming) (EC 6.3.4.15, 6.3.4.11, 6.3.4.9, 6.3.4.10, 6.2.1.11), encoded by MethanothrixSoehngeniiGP6.CDS.1431.
- Biotinyl-5-AMP + Apo-[carboxylase] <=> AMP + H+ + Holo-[carboxylase] in the cytosol. Biotinyl-5'-AMP:apo-[carboxylase] ligase (AMP-forming) (EC 6.3.4.15, 6.3.4.11, 6.3.4.10, 6.3.4.9), encoded by MethanothrixSoehngeniiGP6.CDS.1431.
Subsystem: Biotin metabolism

- O2 + H2O2 => 2 H+ + 2 O2- in the cytosol. Superoxide:superoxide oxidoreductase (EC 1.15.1.1), encoded by MethanothrixSoehngeniiGP6.CDS.2510 and MethanothrixSoehngeniiGP6.CDS.2510_mRNA.
Subsystem: superoxide radicals degradation

- L-Lysine <=> L-beta-Lysine in the cytosol. L-Lysine 2,3-aminomutase (EC 5.4.3.2), encoded by MethanothrixSoehngeniiGP6.CDS.2988 and MethanothrixSoehngeniiGP6.CDS.2988_mRNA.
- 2-Oxo-6-aminocaproate => H2O + H+ + delta1-Piperideine-2-carboxylate in the cytosol. 6-Amino-2-oxohexanoate cyclation, no gene assigned.
Subsystem: Lysine degradation

- NADH [cytosol] + 4.5 H+ [cytosol] + Ubiquinone-8 [cytosol] => NAD [cytosol] + 3.5 H+ [extracellular space] + Ubiquinol-8 [cytosol]. NADH dehydrogenase (ubiquinone-8 & 3.5 protons) (EC 1.6.5.3), encoded by MethanothrixSoehngeniiGP6.CDS.2944 and MethanothrixSoehngeniiGP6.CDS.2944_mRNA and MethanothrixSoehngeniiGP6.CDS.2943_mRNA and MethanothrixSoehngeniiGP6.CDS.2943.
Subsystem: Oxidoreduction of electron transfer metabolites

- Isopentenyldiphosphate + Farnesyldiphosphate => PPi + H+ + trans,trans,cis-Geranylgeranyl diphosphate in the cytosol. Farnesyl diphosphate:Isopentenyl diphosphate farnesyl cistransferase (EC 2.5.1.-), encoded by MethanothrixSoehngeniiGP6.CDS.3177 and MethanothrixSoehngeniiGP6.CDS.3177_mRNA.
Subsystem: rubber biosynthesis

- H2O + CO2 + D-Ribulose 1,5-bisphosphate <=> 2 H+ + 2 3-Phosphoglycerate in the cytosol. 3-phospho-D-glycerate carboxy-lyase (dimerizing; D-ribulose-1,5-bisphosphate-forming) (EC 4.1.1.39), encoded by (MethanothrixSoehngeniiGP6.CDS.2960 and MethanothrixSoehngeniiGP6.CDS.2960_mRNA) or (MethanothrixSoehngeniiGP6.CDS.2419 and MethanothrixSoehngeniiGP6.CDS.2420 and MethanothrixSoehngeniiGP6.CDS.2419_mRNA and MethanothrixSoehngeniiGP6.CDS.2420_mRNA).
Subsystem: Carbon fixation in photosynthetic organisms

- ATP + NH3 + Undecaprenyl-diphospho-N-acetylmuramoyl-(N-acetylglucosamine)-L-alanyl-gamma-D-glutamyl-L-lysyl-D-alanyl-D-alanine => ADP + Phosphate + H+ + Undecaprenyl-diphospho-N-acetylmuramoyl-(N-acetylglucosamine)-L-alanyl-D-isoglutaminyl-L-lysyl-D-alanyl-D-alanine in the cytosol. Undecaprenyl-diphospho-N-acetylmuramoyl-(N-acetylglucosamine)-L-alanyl-gamma-D-glutamyl-L-lysyl-D-alanyl-D-alanine:ammonia ligase (ADP-forming) (EC 6.3.5.-), encoded by MethanothrixSoehngeniiGP6.CDS.125_mRNA and MethanothrixSoehngeniiGP6.CDS.125 and MethanothrixSoehngeniiGP6.CDS.1800_mRNA and MethanothrixSoehngeniiGP6.CDS.1800.
- ATP + NH3 + Undecaprenyl-diphospho-N-acetylmuramoyl--N-acetylglucosamine-L-ala-D-glu-meso-2-6-diaminopimeloyl-D-ala-D-ala => ADP + Phosphate + H+ + Undecaprenyl-diphospho-N-acetylmuramoyl-(N-acetylglucosamine)-L-alanyl-D-glutaminyl-meso-2,6-diaminopimeloyl-D-alanyl-D-alanine in the cytosol. Undecaprenyl-diphospho-N-acetylmuramoyl-(N-acetylglucosamine)- (EC 6.3.1.2), encoded by MethanothrixSoehngeniiGP6.CDS.125_mRNA and MethanothrixSoehngeniiGP6.CDS.125 and MethanothrixSoehngeniiGP6.CDS.1800_mRNA and MethanothrixSoehngeniiGP6.CDS.1800.
Subsystem: Peptidoglycan biosynthesis

- L-Phenylalanine + H+ => CO2 + Phenethylamine in the cytosol. L-phenylalanine carboxy-lyase (phenylethylamine-forming) (EC 4.1.1.28, 4.1.1.53), encoded by MethanothrixSoehngeniiGP6.CDS.935.
- 2-Oxoglutarate + L-Phenylalanine <=> L-Glutamate + Phenylpyruvate in the cytosol. L-Phenylalanine:2-oxoglutarate aminotransferase (EC 2.6.1.1, 2.6.1.9, 2.6.1.5, 2.6.1.58, 2.6.1.57), encoded by (MethanothrixSoehngeniiGP6.CDS.2667 and MethanothrixSoehngeniiGP6.CDS.2987_mRNA and MethanothrixSoehngeniiGP6.CDS.742 and MethanothrixSoehngeniiGP6.CDS.2987 and MethanothrixSoehngeniiGP6.CDS.2205 and MethanothrixSoehngeniiGP6.CDS.742_mRNA and MethanothrixSoehngeniiGP6.CDS.2205_mRNA) or MethanothrixSoehngeniiGP6.CDS.2667 or (MethanothrixSoehngeniiGP6.CDS.1550_mRNA and MethanothrixSoehngeniiGP6.CDS.1550).
Subsystem: Phenylalanine metabolism

- Crotonyl-CoA + FADH2 => FAD + H+ + Butyryl-CoA in the cytosol. Butanoyl-CoA:oxygen 2-oxidoreductase (EC 1.3.8.1, 1.3.99.3, 1.3.99.2, 1.3.99.-, 1.3.3.6), encoded by MethanothrixSoehngeniiGP6.CDS.2315 and MethanothrixSoehngeniiGP6.CDS.2313_mRNA and MethanothrixSoehngeniiGP6.CDS.2313 and MethanothrixSoehngeniiGP6.CDS.710 and MethanothrixSoehngeniiGP6.CDS.2315_mRNA and MethanothrixSoehngeniiGP6.CDS.2316_mRNA and MethanothrixSoehngeniiGP6.CDS.710_mRNA and MethanothrixSoehngeniiGP6.CDS.2316 and MethanothrixSoehngeniiGP6.CDS.2312_mRNA and MethanothrixSoehngeniiGP6.CDS.2312.
- 2 Acetyl-CoA => CoA + Acetoacetyl-CoA in the cytosol. Acetyl-CoA:acetyl-CoA C-acetyltransferase (EC 2.3.1.9), no gene assigned.
Subsystem: Fatty Acid Degradation

- ATP + CoA + hexadecenoate => PPi + AMP + Hexadecenoyl-CoA in the cytosol. fatty-acid--CoA ligase (hexadecenoate), peroxisomal, encoded by MethanothrixSoehngeniiGP6.CDS.3229_mRNA and MethanothrixSoehngeniiGP6.CDS.3229.
- ATP + CoA + octadecenoate => PPi + AMP + Octadecenoyl-CoA in the cytosol. fatty-acid--CoA ligase (octadecenoate), encoded by MethanothrixSoehngeniiGP6.CDS.3229_mRNA and MethanothrixSoehngeniiGP6.CDS.3229.
Subsystem: Fatty acid activation

- S-Adenosyl-L-methionine + UroporphyrinogenIII <=> S-Adenosyl-homocysteine + H+ + Precorrin 1 in the cytosol. S-adenosyl-L-methionine:uroporphyrinogen-III C-methyltransferase (EC 2.1.1.107), encoded by MethanothrixSoehngeniiGP6.CDS.872.
- S-Adenosyl-L-methionine + Precorrin 1 <=> S-Adenosyl-homocysteine + Precorrin 2 in the cytosol. S-adenosyl-L-methionine:precorrin-1 C-methyltransferase (EC 2.1.1.107), encoded by MethanothrixSoehngeniiGP6.CDS.872.
Subsystem: adenosylcobalamin biosynthesis II (aerobic)

- CoA + Propionyladenylate => AMP + H+ + Propionyl-CoA in the cytosol. Propionyladenylate:CoA propionyltransferase (EC 6.2.1.1, 6.2.1.17), encoded by MethanothrixSoehngeniiGP6.CDS.2759 and MethanothrixSoehngeniiGP6.CDS.1645 and MethanothrixSoehngeniiGP6.CDS.543_mRNA and MethanothrixSoehngeniiGP6.CDS.1645_mRNA and MethanothrixSoehngeniiGP6.CDS.749_mRNA and MethanothrixSoehngeniiGP6.CDS.544 and MethanothrixSoehngeniiGP6.CDS.542_mRNA and MethanothrixSoehngeniiGP6.CDS.542 and MethanothrixSoehngeniiGP6.CDS.749 and MethanothrixSoehngeniiGP6.CDS.2759_mRNA and MethanothrixSoehngeniiGP6.CDS.540 and MethanothrixSoehngeniiGP6.CDS.544_mRNA and MethanothrixSoehngeniiGP6.CDS.540_mRNA and MethanothrixSoehngeniiGP6.CDS.543.
- CoA + 2-Oxobutyrate + 2 Oxidizedferredoxin => CO2 + H+ + Propionyl-CoA + 2 Reducedferredoxin in the cytosol. 2-oxobutanoate:ferredoxin 2-oxidoreductase (CoA-propanoylating) (EC 1.2.7.2, 1.2.7.1), encoded by MethanothrixSoehngeniiGP6.CDS.1409_mRNA and MethanothrixSoehngeniiGP6.CDS.1411 and MethanothrixSoehngeniiGP6.CDS.1410 and MethanothrixSoehngeniiGP6.CDS.1409 and MethanothrixSoehngeniiGP6.CDS.1412_mRNA and MethanothrixSoehngeniiGP6.CDS.1410_mRNA and MethanothrixSoehngeniiGP6.CDS.1411_mRNA and MethanothrixSoehngeniiGP6.CDS.1412.
Subsystem: Propanoate metabolism

- ATP + CoA + Acetoacetate => PPi + AMP + H+ + Acetoacetyl-CoA in the cytosol. Acetoacetate:CoA ligase (AMP-forming) (EC 6.2.1.16), encoded by MethanothrixSoehngeniiGP6.CDS.3229_mRNA and MethanothrixSoehngeniiGP6.CDS.3229.
- H+ + (2S)-2-hydroxy-2-methyl-3-oxobutanoate => CO2 + (-)-acetoin in the cytosol. (S)-2-Hydroxy-2-methyl-3-oxobutanoate carboxy-lyase (EC 4.1.1.5), encoded by MethanothrixSoehngeniiGP6.CDS.304 and MethanothrixSoehngeniiGP6.CDS.304_mRNA.
Subsystem: Butanoate metabolism

- NADH + H+ + Ubiquinone-8 => NAD + Ubiquinol-8 in the cytosol. dihydronicotinamide adenine dinucleotide-coenzyme Q reductase (EC 1.6.5.9, 1.6.5.3, 1.6.5.2), encoded by MethanothrixSoehngeniiGP6.CDS.1435 and MethanothrixSoehngeniiGP6.CDS.1435_mRNA.
Subsystem: aerobic respiration I (cytochrome c)

- H2O + 4-(Phosphonooxy)-threonine => Phosphate + 4-Hydroxy-L-threonine in the cytosol. O-Phospho-4-hydroxy-L-threonine phospho-lyase (adding water) (EC 4.2.3.1), encoded by MethanothrixSoehngeniiGP6.CDS.163 and MethanothrixSoehngeniiGP6.CDS.163_mRNA.
- L-Glutamine + Glyceraldehyde3-phosphate + D-Ribulose5-phosphate => 3 H2O + Phosphate + Pyridoxal phosphate + L-Glutamate + H+ in the cytosol. Pyridoxal 5-phosphate synthase, encoded by MethanothrixSoehngeniiGP6.CDS.2257 and MethanothrixSoehngeniiGP6.CDS.2256_mRNA and MethanothrixSoehngeniiGP6.CDS.2257_mRNA and MethanothrixSoehngeniiGP6.CDS.2256.
Subsystem: Vitamin B6 metabolism

- H+ + 4-Carboxymuconolactone => CO2 + 3-oxoadipate-enol-lactone in the cytosol. 4-Carboxymuconolactone carboxy-lyase (EC 4.1.1.44), encoded by MethanothrixSoehngeniiGP6.CDS.2449 and MethanothrixSoehngeniiGP6.CDS.2449_mRNA.
Subsystem: Benzoate degradation

- ATP + CoA + ocdca => PPi + AMP + H+ + strcoa in the cytosol. acyl-coenzyme A ligase (EC 6.2.1.3), encoded by MethanothrixSoehngeniiGP6.CDS.3229_mRNA and MethanothrixSoehngeniiGP6.CDS.3229.
- ATP + CoA + Myristic acid => PPi + AMP + H+ + Myristoyl-CoA in the cytosol. acyl-coenzyme A ligase (EC 6.2.1.3), encoded by MethanothrixSoehngeniiGP6.CDS.3229_mRNA and MethanothrixSoehngeniiGP6.CDS.3229.
Subsystem: long-chain fatty acid activation

- Phosphate + AMP <=> Adenine + Ribose 1,5-bisphosphate in the cytosol. RXN-8800, encoded by MethanothrixSoehngeniiGP6.CDS.565 and MethanothrixSoehngeniiGP6.CDS.565_mRNA.
- Ribose 1,5-bisphosphate <=> 2 H+ + D-Ribulose 1,5-bisphosphate in the cytosol. ribose 1,5-bisphosphate isomerase (EC 5.3.1.29), encoded by MethanothrixSoehngeniiGP6.CDS.199.
Subsystem: nucleoside and nucleotide degradation (archaea)

- AMP + Triphosphate <=> ADP + PPi in the cytosol. adenylate kinase (Inorganic triphosphate), encoded by MethanothrixSoehngeniiGP6.CDS.1888_mRNA and MethanothrixSoehngeniiGP6.CDS.1888.
Subsystem: Nucleotide Metabolism

- NADH + 2 H+ + beta-Alanine <=> H2O + NAD + 3-Aminopropanal in the cytosol. 3-aminopropanal:NAD+ oxidoreductase (EC 1.2.1.5, 1.2.1.19, 1.2.1.-, 1.2.1.3), encoded by MethanothrixSoehngeniiGP6.CDS.2647 and MethanothrixSoehngeniiGP6.CDS.2647_mRNA.
Subsystem: beta-Alanine metabolism

- H2O + 4-Nitrophenyl phosphate => Phosphate + PNP in the cytosol. 4-Nitrophenyl phosphate phosphohydrolase (EC 3.1.3.1, 3.1.3.2, 3.1.3.41), encoded by MethanothrixSoehngeniiGP6.CDS.2820_mRNA and MethanothrixSoehngeniiGP6.CDS.2246 and MethanothrixSoehngeniiGP6.CDS.2246_mRNA and MethanothrixSoehngeniiGP6.CDS.2820.
Subsystem: Aminobenzoate degradation

- H2O2 + trdrd => 2 H2O + trdox in the cytosol. hydrogen peroxide reductase (thioredoxin) (EC 1.11.1.-), encoded by (MethanothrixSoehngeniiGP6.CDS.2511 and MethanothrixSoehngeniiGP6.CDS.1692_mRNA and MethanothrixSoehngeniiGP6.CDS.2511_mRNA and MethanothrixSoehngeniiGP6.CDS.1692) or (MethanothrixSoehngeniiGP6.CDS.2729_mRNA and MethanothrixSoehngeniiGP6.CDS.2729).
Subsystem: Cofactor and Prosthetic Group Metabolism

- L-Lysine [cytosol] + H+ [extracellular space] => L-Lysine [extracellular space] + H+ [cytosol]. L-lysine transport out via proton antiport reversible, encoded by MethanothrixSoehngeniiGP6.CDS.2013_mRNA and MethanothrixSoehngeniiGP6.CDS.2013.
Subsystem: Transport, Vacuolar

- Glyceraldehyde3-phosphate => Phosphate + enolaldehyde in the cytosol. RXN-8075, encoded by MethanothrixSoehngeniiGP6.CDS.3160 and MethanothrixSoehngeniiGP6.CDS.3160_mRNA.
Subsystem: lactate biosynthesis (archaea)

- ATP + C-terminal Gly-Gly residue => PPi + Adenylated-ThiS-Proteins in the cytosol. ATP:[ThiS] adenylyltransferase (EC 2.7.7.73), encoded by MethanothrixSoehngeniiGP6.CDS.237 and MethanothrixSoehngeniiGP6.CDS.237_mRNA.
Subsystem: thiazole biosynthesis II (aerobic bacteria)

- Acetyl-CoA + Corrinoid-Fe-S-proteins [c0] <=> CoA + CO + CH3-Co(III)FeSP in the cytosol. acetyl-CoA:corrinoid protein O-acetyltransferase (EC 2.3.1.169), encoded by MethanothrixSoehngeniiGP6.CDS.1279_mRNA and MethanothrixSoehngeniiGP6.CDS.1279 and MethanothrixSoehngeniiGP6.CDS.1867_mRNA and MethanothrixSoehngeniiGP6.CDS.1867.
- H2O + CO + 2 Oxidizedferredoxin <=> CO2 + 3 H+ + 2 Reducedferredoxin in the cytosol. [c0] (EC 1.2.7.4), encoded by MethanothrixSoehngeniiGP6.CDS.1280 and MethanothrixSoehngeniiGP6.CDS.1281 and MethanothrixSoehngeniiGP6.CDS.2756.
Subsystem: reductive acetyl coenzyme A pathway I (homoacetogenic bacteria)

- H2O + Formyl-methanofurans + 2 Oxidizedferredoxin <=> CO2 + H+ + Methanofurans + 2 Reducedferredoxin in the cytosol. [c0] (EC 1.2.7.12), encoded by MethanothrixSoehngeniiGP6.CDS.231 and MethanothrixSoehngeniiGP6.CDS.232 and MethanothrixSoehngeniiGP6.CDS.234_mRNA and MethanothrixSoehngeniiGP6.CDS.1666_mRNA and MethanothrixSoehngeniiGP6.CDS.232_mRNA and MethanothrixSoehngeniiGP6.CDS.1666 and MethanothrixSoehngeniiGP6.CDS.234 and MethanothrixSoehngeniiGP6.CDS.231_mRNA.
- H+ + H4MPT + Formyl-methanofurans => 5-Formyl-H4MPT + Methanofurans in the cytosol. formylmethanofuran-tetrahydromethanopterin formyltransferase (EC 2.3.1.101), encoded by MethanothrixSoehngeniiGP6.CDS.1414 and MethanothrixSoehngeniiGP6.CDS.1414_mRNA.
Subsystem: methanogenesis from H2 and CO2

- 1-[4-({(1R)-1-[(6S,7S)-2-amino-5,7-dimethyl-4-oxo-3,4,5,6,7,8-hexahydropteridin-6-yl]ethyl}amino)phenyl]-5-O-[5-O-({[(2S)-4-carboxylato-1-{[(1S)-1,3-dicarboxylatopropyl]amino}-1-oxobutan-2-yl]oxy}phosphinato)-alpha-DD-ribofuranosyl]-1-deoxy-D-ribitol + Corrinoid-Fe-S-proteins [c0] => tetrahydrosarcinapterin + CH3-Co(III)FeSP in the cytosol. 5-methyltetrahydrosarcinapterin:corrinoid/iron-sulfur protein Co-methyltransferase (EC 2.1.1.245), encoded by (MethanothrixSoehngeniiGP6.CDS.1275_mRNA and MethanothrixSoehngeniiGP6.CDS.1275) or (MethanothrixSoehngeniiGP6.CDS.1274 and MethanothrixSoehngeniiGP6.CDS.1274_mRNA).
Subsystem: methanogenesis from acetate

- S-Adenosyl-L-methionine + L-Tyrosine + 4--1-D-Ribitylamino-5-aminouracil => L-Methionine + H+ + 5'-Deoxyadenosine + Iminoglycine + 1-({5-amino-5-[(4-hydroxyphenyl)methyl]-2,6-dioxo-1,2,5,6-tetrahydropyrimidin-4-yl}amino)-1-deoxy-D-ribitol in the cytosol. [c0] (EC 2.5.1.147), encoded by MethanothrixSoehngeniiGP6.CDS.1023 and MethanothrixSoehngeniiGP6.CDS.3202 and MethanothrixSoehngeniiGP6.CDS.3202_mRNA and MethanothrixSoehngeniiGP6.CDS.1023_mRNA.
- S-Adenosyl-L-methionine + 1-({5-amino-5-[(4-hydroxyphenyl)methyl]-2,6-dioxo-1,2,5,6-tetrahydropyrimidin-4-yl}amino)-1-deoxy-D-ribitol => NH3 + L-Methionine + H+ + 5'-Deoxyadenosine + 7,8-didemethyl-8-hydroxy-5-deazariboflavin in the cytosol. [c0] (EC 4.3.1.32), encoded by MethanothrixSoehngeniiGP6.CDS.1023 and MethanothrixSoehngeniiGP6.CDS.3202 and MethanothrixSoehngeniiGP6.CDS.3202_mRNA and MethanothrixSoehngeniiGP6.CDS.1023_mRNA.
Subsystem: factor 420 biosynthesis

- NADP + (2R)-2,3-dihydroxy-3-methylbutanoate <=> NADPH + H+ + (2S)-2-hydroxy-2-methyl-3-oxobutanoate in the cytosol. (R)-2,3-Dihydroxy-3-methylbutanoate:NADP+ oxidoreductase (isomerizing) (EC 1.1.1.86), encoded by MethanothrixSoehngeniiGP6.CDS.398 and MethanothrixSoehngeniiGP6.CDS.398_mRNA.
Subsystem: superpathway of branched chain amino acid biosynthesis

- H+ + Dihydromethanophenazine + Oxidized-Factor-F420 => Methanophenazine + Reduced-Factor-F420 in the cytosol. RXN-8106 (EC 1.5.98.3), encoded by MethanothrixSoehngeniiGP6.CDS.2937 and MethanothrixSoehngeniiGP6.CDS.2935_mRNA and MethanothrixSoehngeniiGP6.CDS.2940_mRNA and MethanothrixSoehngeniiGP6.CDS.2939 and MethanothrixSoehngeniiGP6.CDS.2935 and MethanothrixSoehngeniiGP6.CDS.2936_mRNA and MethanothrixSoehngeniiGP6.CDS.2945 and MethanothrixSoehngeniiGP6.CDS.2942_mRNA and MethanothrixSoehngeniiGP6.CDS.2945_mRNA and MethanothrixSoehngeniiGP6.CDS.2939_mRNA and MethanothrixSoehngeniiGP6.CDS.2936 and MethanothrixSoehngeniiGP6.CDS.2938 and MethanothrixSoehngeniiGP6.CDS.2938_mRNA and MethanothrixSoehngeniiGP6.CDS.2940 and MethanothrixSoehngeniiGP6.CDS.2942.
Subsystem: coenzyme B/coenzyme M regeneration I (methanophenazine-dependent)

- ADP [cytosol] + Phosphate [cytosol] + 4 H+ [extracellular space] <=> H2O [cytosol] + ATP [cytosol] + 3 H+ [cytosol]. F(1)-ATPase (EC 7.1.2.2, 3.6.3.14), encoded by (MethanothrixSoehngeniiGP6.CDS.2414 and MethanothrixSoehngeniiGP6.CDS.2414_mRNA) or (MethanothrixSoehngeniiGP6.CDS.2416 and MethanothrixSoehngeniiGP6.CDS.2416_mRNA) or (MethanothrixSoehngeniiGP6.CDS.2417 and MethanothrixSoehngeniiGP6.CDS.2417_mRNA) or (MethanothrixSoehngeniiGP6.CDS.2415 and MethanothrixSoehngeniiGP6.CDS.2415_mRNA) or (MethanothrixSoehngeniiGP6.CDS.2412_mRNA and MethanothrixSoehngeniiGP6.CDS.2412) or (MethanothrixSoehngeniiGP6.CDS.2413_mRNA and MethanothrixSoehngeniiGP6.CDS.2413) or (MethanothrixSoehngeniiGP6.CDS.2411 and MethanothrixSoehngeniiGP6.CDS.2411_mRNA) or (MethanothrixSoehngeniiGP6.CDS.2410_mRNA and MethanothrixSoehngeniiGP6.CDS.2410).
Subsystem: ATP biosynthesis

- 2 H+ + 4-Amino-2-methyl-5-diphosphomethylpyrimidine + (2R,5Z)-4-methyl-5-[2-(phosphonatooxy)ethylidene]-2,5-dihydro-1,3-thiazole-2-carboxylate => CO2 + PPi + Thiamine phosphate in the cytosol. thiamin phosphate synthase (EC 2.5.1.3), encoded by MethanothrixSoehngeniiGP6.CDS.3234 and MethanothrixSoehngeniiGP6.CDS.3234_mRNA.
Subsystem: thiamine diphosphate biosynthesis I (E. coli)

- H2O + GTP => PPi + Formate + 2 H+ + (4R)-4-[(S)-(2-amino-4-oxo-3,4,7,8-tetrahydropteridin-6-yl)(hydroxy)methyl]-1,3,2-dioxaphospholan-2-olate 2-oxide in the cytosol. GTP cyclohydrolase IV (EC 3.5.4.39), encoded by MethanothrixSoehngeniiGP6.CDS.3180 and MethanothrixSoehngeniiGP6.CDS.3180_mRNA.
Subsystem: 6-hydroxymethyl-dihydropterin diphosphate biosynthesis II (Methanocaldococcus)

- FMNH2 + DMAP <=> Phosphate + 3,3,4,5-tetramethyl-7-[(2S,3S,4R)-2,3,4-trihydroxy-5-(phosphonatooxy)pentyl]-2,3-dihydro-1H,7H-naphtho[1,8-fg]pteridine-9,11(8H,10H)-dione in the cytosol. [c0] (EC 2.5.1.129), encoded by MethanothrixSoehngeniiGP6.CDS.2932 and MethanothrixSoehngeniiGP6.CDS.2932_mRNA.
Subsystem: prenylated FMNH2 biosynthesis

- H2O + NAD + Glyceraldehyde3-phosphate => NADH + 2 H+ + 3-Phosphoglycerate in the cytosol. RXN-3443 (EC 1.2.1.3), encoded by MethanothrixSoehngeniiGP6.CDS.2647 and MethanothrixSoehngeniiGP6.CDS.2647_mRNA.
Subsystem: Entner-Doudoroff pathway III (semi-phosphorylative)

- Sulfite + phosphoserine => Phosphate + L-Cysteate in the cytosol. sulfite:O-phospho-L-serine sulfotransferase (phosphate-hydrolysing, L-cysteate-forming) (EC 2.5.1.76), encoded by MethanothrixSoehngeniiGP6.CDS.189 and MethanothrixSoehngeniiGP6.CDS.189_mRNA.
Subsystem: coenzyme M biosynthesis II

- NADP + Red-Thioredoxin <=> NADPH + H+ + Ox-Thioredoxin in the cytosol. NADPH-thioredoxin reductase (EC 1.8.1.9), encoded by MethanothrixSoehngeniiGP6.CDS.1378_mRNA and MethanothrixSoehngeniiGP6.CDS.1378.
Subsystem: thioredoxin pathway

- C15812 + Adenylated-ThiS-Proteins + 2 Reducedferredoxin => AMP + Sulfur-Carrier-Proteins-ThiI + C-terminal Gly-NH-CH(2)-C(O)SH residue + 2 Oxidizedferredoxin in the cytosol. [c0], encoded by MethanothrixSoehngeniiGP6.CDS.435_mRNA and MethanothrixSoehngeniiGP6.CDS.435.
Subsystem: thiazole biosynthesis I (facultative anaerobic bacteria)

- Phosphate + Maltotetraose <=> Glucose-1-phosphate + Amylotriose in the cytosol. maltodextrin phosphorylase (EC 2.4.1.1), encoded by MethanothrixSoehngeniiGP6.CDS.96 and MethanothrixSoehngeniiGP6.CDS.96_mRNA and MethanothrixSoehngeniiGP6.CDS.2767 and MethanothrixSoehngeniiGP6.CDS.2767_mRNA.
Subsystem: glycogen degradation I

- L-Cysteine + Sulfur-Carrier-Proteins-ThiI => L-Alanine + C15812 in the cytosol. cysteine:[ThiI sulfur-carrier protein]-L-cysteine sulfurtransferase desulfurase, encoded by MethanothrixSoehngeniiGP6.CDS.3321_mRNA and MethanothrixSoehngeniiGP6.CDS.2651 and MethanothrixSoehngeniiGP6.CDS.3321.
Subsystem: thiazole component of thiamine diphosphate biosynthesis I

- Inositol 3-phosphate + 5'-O-[({[(2S)-2,3-bis{[(3R,7R,11R)-3,7,11,15-tetramethylhexadecyl]oxy}propoxy]phosphinato}oxy)phosphinato]cytidine => CMP + H+ + (2S)-2,3-bis{[(3R,7R,11R)-3,7,11,15-tetramethylhexadecyl]oxy}propyl (1S,2R,3S,4S,5R,6R)-2,3,4,6-tetrahydroxy-5-(phosphonatooxy)cyclohexyl phosphate in the cytosol. [c0] (EC 2.7.8.39), encoded by MethanothrixSoehngeniiGP6.CDS.743.
- H2O + (2S)-2,3-bis{[(3R,7R,11R)-3,7,11,15-tetramethylhexadecyl]oxy}propyl (1S,2R,3S,4S,5R,6R)-2,3,4,6-tetrahydroxy-5-(phosphonatooxy)cyclohexyl phosphate => Phosphate + 2,3-O-diphytanyl-sn-glycero-1-phospho-myo-inositol in the cytosol. [c0], encoded by MethanothrixSoehngeniiGP6.CDS.743.
Subsystem: archaetidylinositol biosynthesis

- H2O + ATP + H+ => NH3 + ITP in the cytosol. ATP aminohydrolase (EC 3.5.4.18), no gene assigned.
Subsystem: Nucleotide Salvage Pathway

- H+ + L-2-Amino-acetoacetate => CO2 + Aminoacetone in the cytosol. L-2-amino-3-oxobutanoate decarboxylation (spontaneous), no gene assigned.
Subsystem: aminopropanol phosphate biosynthesis II

- CO2 [extracellular space] <=> CO2 [cytosol]. CO2 transporter via diffusion, no gene assigned.
Subsystem: Transport, Golgi Apparatus

- H2O2 + 2-Oxo-6-aminocaproate => H2O + CO2 + 5-Aminopentanoate in the cytosol. RXN-8243, no gene assigned.
Subsystem: L-lysine degradation VII

- Sedoheptulose7-phosphate + ATP => Sedoheptulose 1,7-bisphosphate + ADP + H+ in the cytosol. ATP:Sedoheptulose 7-phosphate 1-phosphotransferase (EC 2.7.1.11), no gene assigned.
Subsystem: sedoheptulose bisphosphate bypass

- L-Cysteine + Sulfoacetaldehyde => 2-(sulfomethyl)thiazolidine-4-carboxylic acid + H2O in the cytosol. sulfomethyl thiazolidine synthase, no gene assigned.
- sulfoethylcysteine + H2O => NH3 + Pyruvate + CoM in the cytosol. coenzyme M synthase, no gene assigned.
Subsystem: coenzyme M biosynthesis I

- CoA [extracellular space] => CoA [cytosol]. CoA transporter, no gene assigned.
Subsystem: Transport, Mitochondrial

- NADH + 2 fe3 => NAD + H+ + 2 Fe2+ in the cytosol. Fe2+:NAD+ oxidoreductase (EC 1.16.1.7), no gene assigned.
Subsystem: iron reduction and absorption

- NADH + H+ + 2-(sulfomethyl)thiazolidine-4-carboxylic acid => NAD + sulfoethylcysteine in the cytosol. sulfoethylcysteine synthase, no gene assigned.
Subsystem: Coenzyme M Biosynthesis

- 7-oxoheptanoic acid + NADH + H+ + L-Cysteine => 7-mercaptoheptanoic acid + NAD + L-Serine in the cytosol. 7-mercaptoheptanoate synthase, no gene assigned.
Subsystem: Coenzyme B Biosynthesis

- H2O + Adenosine 3-5-bisphosphate => Phosphate + AMP in the cytosol. Adenosine 3',5'-bisphosphate 3'-phosphohydrolase (EC 3.1.3.7), no gene assigned.
Subsystem: Cysteine Metabolism